EMBL GEMs Allobaculum stercoricanis DSM 13633, a genome-scale metabolic model of Allobaculum stercoricanis DSM 13633: subsystems with one or two reactions
The model file names no subsystems; reactions are grouped by the subsystem or pathway that their identifiers have in BiGG, VMH, KEGG or MetaCyc, so a group may be only a fragment of its pathway.

Fatty Acid Degradation
1. Acyl-CoA dehydrogenase (butanoyl-CoA), EC 1.3.99.2
   Crotonoyl-CoA + H+ + Nicotinamide adenine dinucleotide - reduced → Butanoyl-CoA + Nicotinamide adenine dinucleotide  (cytosol)
   Genes: ALLST_RS0104040
2. Acyl-CoA dehydrogenase (hexanoyl-CoA), EC 1.3.1.44
   H+ + Trans-Hex-2-enoyl-CoA + Nicotinamide adenine dinucleotide - reduced → Hexanoyl-CoA (n-C6:0CoA) + Nicotinamide adenine dinucleotide  (cytosol)
   Genes: ALLST_RS0104040

Nucleotides
1. Adenylate kinase (d form)
   DAMP + DATP ⇌ 2 DADP  (cytosol)
   Genes: ALLST_RS0107625

Thiamine metabolism
1. 4 amino 5 hydroxymethyl 2 methylpyrimidine synthetase
   5-amino-1-(5-phospho-D-ribosyl)imidazole + 2 H+ → 4-Amino-5-hydroxymethyl-2-methylpyrimidine + Glycolaldehyde + Phosphate  (cytosol)
2. Thiaminase, EC 3.5.99.2
   H2O + Thiamin → 4-Amino-5-hydroxymethyl-2-methylpyrimidine + 4-Methyl-5-(2-hydroxyethyl)-thiazole + H+  (cytosol)

Glycerolipid metabolism
1. Alcohol dehydrogenase  glycerol  NADP, EC 1.1.1.72
   D-Glyceraldehyde + H+ + Nicotinamide adenine dinucleotide phosphate - reduced → Glycerol + Nicotinamide adenine dinucleotide phosphate  (cytosol)
   Genes: WP_019893942.1
2. D-Glyceraldehyde dehydrogenase, EC 1.2.1.3
   D-Glyceraldehyde + H2O + Nicotinamide adenine dinucleotide → (R)-Glycerate + 2 H+ + Nicotinamide adenine dinucleotide - reduced  (cytosol)
   Genes: ALLST_RS11000

Aromatic Compound degradation
1. Benzoate CoA ligase, EC 6.2.1.25
   ATP + Coenzyme A + 4 H+ + Benzoate → AMP + Diphosphate + Benzoyl-CoA  (cytosol)
2. Benzoylsuccinyl-CoA thiolase
   Coenzyme A + 4 H+ + O-Succinylbenzoyl-CoA ⇌ Succinyl-CoA + Benzoyl-CoA  (cytosol)

Starch and sucrose metabolism
1. Beta-glucosidase, EC 3.2.1.74
   H2O + Cellobiose → 2 D-Glucose  (cytosol)
   Genes: ALLST_RS0103285
2. Alpha glucosidase, EC 3.2.1.20
   H2O + Maltose → 2 D-Glucose  (cytosol)
   Genes: WP_019891941.1 or ALLST_RS0106460

Oxidative Phosphorylation
1. Calcium transport via ABC system, EC 3.6.3.8
   ATP [cytosol] + H2O [cytosol] + Calcium [extracellular space] → ADP [cytosol] + Calcium [cytosol] + H+ [cytosol] + Phosphate [cytosol]
   Genes: ALLST_RS0107500
2. Thioredoxin reductase (NADPH), EC 1.8.1.9
   H+ + Nicotinamide adenine dinucleotide phosphate - reduced + Oxidized thioredoxin → Nicotinamide adenine dinucleotide phosphate + Reduced thioredoxin  (cytosol)
   Genes: ALLST_RS0103915 or ALLST_RS0109390

Cellulose Metabolism
1. Celluase
   2 H2O + Cellulose (n=6 repeating units) → 3 Cellobiose  (cytosol)

Pyrimidine metabolism
1. DCMP deaminase, EC 3.5.4.12
   DCMP + H+ + H2O ⇌ DUMP + Ammonium  (cytosol)
   Genes: ALLST_RS0105630

Secondary transporters
1. 2-dehydro-3-deoxy-D-gluconate transport via proton symport, reversible
   2-Dehydro-3-deoxy-D-gluconate [extracellular space] + H+ [extracellular space] ⇌ 2-Dehydro-3-deoxy-D-gluconate [cytosol] + H+ [cytosol]

Fatty Acid Metabolism
1. Stearoyl CoA desaturase  n C180CoA   n C181CoA, EC 1.14.19.1
   H+ + Nicotinamide adenine dinucleotide phosphate - reduced + O2 + Stearoyl-CoA (n-C18:0CoA) → 2 H2O + Nicotinamide adenine dinucleotide phosphate + Octadecenoyl-CoA (n-C18:1CoA)  (cytosol)

Polyprenyl Metabolism
1. Decaprenyl synthase, EC 2.5.1.91
   Farnesyl diphosphate + 7 Isopentenyl diphosphate → 7 Diphosphate + All trans Decaprenyl diphosphate  (cytosol)
2. Undecaprenyl-diphosphate synthase
   Isopentenyl diphosphate + All trans Decaprenyl diphosphate → Diphosphate + Undecaprenyl diphosphate  (cytosol)
   Genes: ALLST_RS0105990

Fructose and mannose metabolism
1. D Fructose 1 phosphate D glyceraldehyde 3 phosphate lyase, EC 4.1.2.13
   D-Fructose 1-phosphate ⇌ Dihydroxyacetone phosphate + D-Glyceraldehyde  (cytosol)
   Genes: fba

Glucan Metabolism
1. Glucan hydrolysis by beta-1,4- and beta-1,3 glucosidase
   3 H2O + Beta-1,3/1,4-glucan (Barley, n=4, Glc beta1->3,4 Glc) → 4 D-Glucose  (cytosol)
   Genes: ALLST_RS0103285
2. Glucan hydrolysis by beta-1,4- and beta-1,3 glucosidase
   5 H2O + Beta-1,3/1,4-glucan (Barley, n=6, Glc beta1->3,4 Glc) → 6 D-Glucose  (cytosol)
   Genes: ALLST_RS0103285

Glyoxylate Metabolism
1. Glycerate kinase, EC 2.7.1.31
   ATP + (R)-Glycerate → 3-Phospho-D-glycerate + ADP + H+  (cytosol)
   Genes: ALLST_RS0107970

Calvin cycle/Pentose phosphate pathway
1. Glyoxalase I; Ni-dependent, EC 4.4.1.5
   (R)-S-Lactoylglutathione ⇌ Reduced glutathione + Methylglyoxal  (cytosol)

Transport, Outer Membrane
1. 4-hydroxyphenylacetate transport via diffusion (extracellular to periplasm)
   4-Hydroxyphenylacetate [extracellular space] ⇌ 4-Hydroxyphenylacetate [periplasm]
   Genes: ALLST_RS0101555

Amino acids and related molecules
1. Histidinol phosphate transaminase, EC 2.6.1.9
   L-Glutamate + 3-(Imidazol-4-yl)-2-oxopropyl phosphate → 2-Oxoglutarate + H+ + L-Histidinol phosphate  (cytosol)
   Genes: hisH
2. Ornithine carbamoyltransferase, EC 2.1.3.3
   Carbamoyl phosphate + L Ornithine ⇌ L-Citrulline + H+ + Phosphate  (cytosol)
   Genes: argF

Laminarine Metabolism
1. Laminaribiase
   H2O + Laminaribiose → 2 D-Glucose  (cytosol)
   Genes: ALLST_RS0103285

Photosynthesis
1. Mehler reaction, EC 1.6.3.2
   H+ + Nicotinamide adenine dinucleotide phosphate - reduced + 0.5 O2 → H2O + Nicotinamide adenine dinucleotide phosphate  (cytosol)
   Genes: ALLST_RS0107110

NAD Metabolism
1. Nicotinate-mononucleotide adenylyltransferase, EC 6.3.5.1
   ATP + Deamino-NAD+ + L-Glutamine + H2O → AMP + L-Glutamate + H+ + Nicotinamide adenine dinucleotide + Diphosphate  (cytosol)
   Genes: ALLST_RS0105445
2. Purine nucleoside phosphorylase, EC 2.4.2.1
   Phosphate + N Ribosylnicotinamide C11H15N2O5 ⇌ H+ + Nicotinamide + Alpha-D-Ribose 1-phosphate  (cytosol)

Nicotinate and nicotinamide metabolism
1. NAPRTase, EC 2.4.2.11
   H+ + Nicotinate + 5-Phospho-alpha-D-ribose 1-diphosphate → Nicotinate D-ribonucleotide + Diphosphate  (cytosol)
   Genes: WP_026472734.1

Biomass and maintenance functions
1. Nucleoside-triphosphatase (ATP), EC 3.6.4.9
   ATP + H2O → ADP + H+ + Phosphate  (cytosol)
   Genes: ftsH or dnaK or rsgA
2. ATP maintenance requirement, EC 3.6.1.15, 3.6.1.3, 3.6.1.5
   ATP + H2O → ADP + H+ + Phosphate  (cytosol)
   Genes: none (spontaneous)

Amino Acid Metabolism
1. Pyridoxal-5-phosphate synthase
   Glyceraldehyde 3-phosphate + L-Glutamine + Alpha-D-Ribose 5-phosphate → L-Glutamate + H+ + 3 H2O + Phosphate + Pyridoxal 5'-phosphate  (cytosol)
2. Ornithine transacetylase, EC 2.3.1.35
   N2-Acetyl-L-ornithine + L-Glutamate ⇌ N-Acetyl-L-glutamate + Ornithine  (cytosol)
   Genes: argJ

Photorespiration/Glyoxylate Degredation
1. Oxalate decarboxylase, EC 4.1.1.2
   H+ + Oxalate → CO2 + Formate  (cytosol)
   Genes: ALLST_RS0105175

Sulfur metabolism
1. PAPSSH, EC 3.6.2.2
   H2O + 3'-Phosphoadenylyl sulfate → 2 H+ + Adenosine 3',5'-bisphosphate + Sulfate  (cytosol)

Central Metabolism
1. Pyruvate,phosphate dikinase., EC 2.7.9.1
   ATP + Phosphate + Pyruvate → AMP + H+ + Phosphoenolpyruvate + Diphosphate  (cytosol)
   Genes: ppdK

Respiration
1. Polyphosphate kinase
   ATP + Diphosphate → ADP + Inorganic triphosphate  (cytosol)
   Genes: ppk1
2. Polyphosphate kinase
   ATP + Phosphate → ADP + Diphosphate  (cytosol)
   Genes: ppk1

Vitamins and Cofactor Biosynthesis
1. Phosphopantothenate-cysteine ligase, EC 6.3.2.5
   D-4'-Phosphopantothenate + CTP + L-Cysteine → N-((R)-4-Phosphopantothenoyl)-L-cysteine + CDP + H+ + Phosphate  (cytosol)
   Genes: coaBC

Starch metabolism
1. Pullulane hydrolysis by alpha-1,6 pullulanase and ?
   399 H2O + Pullulan (n=1200 repeat units, alpha-1,4 and alph-1,6 bounds) → 400 Maltotriose  (extracellular space)
   Genes: pulA

Raffinose Metabolism
1. Raffinose hydrolyzing enzyme, EC 3.2.1.26
   H2O + Raffinose → D-Fructose + Melibiose  (cytosol)
   Genes: ALLST_RS10690

Alanine, aspartate and glutamate metabolism
1. Serine-pyruvate aminotransferase, EC 2.6.1.51
   Pyruvate + L-Serine ⇌ L-Alanine + Hydroxypyruvate  (cytosol)

FUM transport
1. Succinate:fumarate antiporter
   Succinate [cytosol] + Fumarate [extracellular space] ⇌ Fumarate [cytosol] + Succinate [extracellular space]

SUC transport
1. Sucrose transport in via ABC transport
   ATP [cytosol] + H2O [cytosol] + Sucrose [extracellular space] → ADP [cytosol] + H+ [cytosol] + Phosphate [cytosol] + Sucrose [cytosol]

Lipopolysaccharide biosynthesis
1. DTDP-4-dehydrorhamnose reductase, EC 1.1.1.133
   DTDP-L-rhamnose + Nicotinamide adenine dinucleotide phosphate ⇌ DTDP-4-dehydro-6-deoxy-L-mannose + H+ + Nicotinamide adenine dinucleotide phosphate - reduced  (cytosol)
   Genes: rfbD

Cofactor and Prosthetic Group Metabolism
1. Hydrogen peroxide reductase (thioredoxin), EC 1.11.1.16
   Hydrogen peroxide + Reduced thioredoxin → 2 H2O + Oxidized thioredoxin  (cytosol)
   Genes: ALLST_RS0101155 and trxA

Nucleotide interconversion
1. TMDSf, EC 2.1.1.45
   DUMP + Reduced FMN + 5,10-Methylenetetrahydrofolate → DTMP + FMN + 5,6,7,8-Tetrahydrofolate  (cytosol)

Tryptophan metabolism
1. Tryptophan transaminase, EC 2.6.1.27
   2-Oxoglutarate + L-Tryptophan ⇌ L-Glutamate + Indolepyruvate  (cytosol)
   Genes: ALLST_RS0105305 or WP_083922030.1